Transport reactions in Homo sapiens (part 6 of 22)
Subsystem of Generic genome-scale metabolic model of Homo sapiens (QuantitativeBiology/ai-hackathon-humangem), a genome-scale metabolic model of Homo sapiens. It holds 4018 reactions and 538 genes.

- Na+ [extracellular] + serine [extracellular] → Na+ [cytosol] + serine [cytosol]. transport of serine (cytosol to extracellular), encoded by SLC6A15 or SLC38A1 or SLC38A2 or SLC38A4 or SLC6A19. PMID 12845534, 10823827, 11452978, 15632147.
- H+ [cytosol] + Na+ [extracellular] + serine [extracellular] → H+ [extracellular] + Na+ [cytosol] + serine [cytosol]. transport of serine (cytosol to extracellular), encoded by SLC38A5 or SLC38A1 or SLC38A2 or SLC38A4. PMID 12845534.
- H+ [cytosol] + 2 Na+ [extracellular] + serine [extracellular] → H+ [extracellular] + 2 Na+ [cytosol] + serine [cytosol]. transport of serine (cytosol to extracellular), encoded by SLC38A5.
- chloride [extracellular] + 2 Na+ [extracellular] + serine [extracellular] → chloride [cytosol] + 2 Na+ [cytosol] + serine [cytosol]. transport of chloride and serine (cytosol to extracellular), encoded by SLC6A14.
- chloride [extracellular] + Na+ [extracellular] + serine [extracellular] → chloride [cytosol] + Na+ [cytosol] + serine [cytosol]. Serine Transport by B0At3, encoded by CLTRN and SLC6A18.
- threonine [extracellular] → threonine [cytosol]. transport of threonine (cytosol to extracellular), encoded by (SLC7A8 and SLC3A2) or SLC7A5 or SLC36A1 or SLC7A10 or SLC43A1 or SLC7A7 or SLC7A3. PMID 12930836, 16288981, 911815, 10049700, 10574970, 11389679, 11557028, 11564694, 12824232, 14574404.
- threonine [cytosol] → threonine [mitochondria]. transport of threonine (cytosol to mitochondria), no gene assigned. PMID 911815, 12930836, 16288981.
- threonine [cytosol] + tryptophan [extracellular] ⇌ threonine [extracellular] + tryptophan [cytosol]. transport of threonine and tryptophan (cytosol to extracellular), encoded by SLC7A5. PMID 14770309, 14770310.
- Na+ [extracellular] + threonine [extracellular] → Na+ [cytosol] + threonine [cytosol]. transport of threonine (cytosol to extracellular), encoded by SLC6A15 or SLC38A1 or SLC38A2 or SLC38A4. PMID 12845534, 10823827, 11452978, 15632147.
- threonine [cytosol] + tyrosine [extracellular] ⇌ threonine [extracellular] + tyrosine [cytosol]. transport of threonine and tyrosine (cytosol to extracellular), encoded by SLC7A5. PMID 14770309, 14770310.
- threonine [cytosol] + valine [extracellular] ⇌ threonine [extracellular] + valine [cytosol]. transport of threonine and valine (cytosol to extracellular), encoded by SLC7A5. PMID 14770309, 14770310.
- Na+ [extracellular] + threonine [extracellular] + tryptophan [cytosol] → Na+ [cytosol] + threonine [cytosol] + tryptophan [extracellular]. transport of threonine and tryptophan (cytosol to extracellular), no gene assigned. PMID 14770309, 14770310.
- methionine [extracellular] + Na+ [extracellular] + threonine [cytosol] → methionine [cytosol] + Na+ [cytosol] + threonine [extracellular]. transport of methionine and threonine (cytosol to extracellular), encoded by SLC7A5. PMID 14770309, 14770310.
- Na+ [extracellular] + proline [cytosol] + threonine [extracellular] → Na+ [cytosol] + proline [extracellular] + threonine [cytosol]. transport of proline and threonine (cytosol to extracellular), no gene assigned. PMID 14770309, 14770310.
- H+ [extracellular] + proline [extracellular] → H+ [cytosol] + proline [cytosol]. transport of proline (cytosol to extracellular), encoded by SLC36A1 or SLC36A4 or SLC36A3 or SLC36A2. PMID 12748860.
- glutamate [extracellular] + Na+ [extracellular] + proline [cytosol] → glutamate [cytosol] + Na+ [cytosol] + proline [extracellular]. Glutamate Intake by System Asct-1 Transporter, no gene assigned. PMID 14502423, 11824937. ISBN:9780121533502 chapter 10, pages 389-391
- cystine [extracellular] + glutamate [cytosol] → cystine [cytosol] + glutamate [extracellular]. transport of cystine and glutamate (cytosol to extracellular), encoded by SLC7A11 and SLC3A2. PMID 14770309, 14770310.
- glutamate [extracellular] + H+ [extracellular] + K+ [cytosol] + 3 Na+ [extracellular] → glutamate [cytosol] + H+ [cytosol] + K+ [extracellular] + 3 Na+ [cytosol]. transport of glutamate (cytosol to extracellular), encoded by SLC1A3 or SLC1A6 or SLC1A1 or SLC1A2 or SLC1A7. PMID 14530974.
- glutamate [cytosol] + H+ [cytosol] → glutamate [mitochondria] + H+ [mitochondria]. transport of glutamate (cytosol to mitochondria), encoded by SLC25A22 or SLC25A18. PMID 14598172, 8132483.
- ATP [cytosol] + glutamate [cytosol] + H2O [cytosol] → ADP [cytosol] + glutamate [extracellular] + H+ [cytosol] + Pi [cytosol]. transport of glutamate (cytosol to extracellular), encoded by SLC17A6 or SLC17A7 or SLC17A8.
- glutamate [extracellular] + Na+ [extracellular] → glutamate [cytosol] + Na+ [cytosol]. transport of glutamate (cytosol to extracellular), encoded by SLC1A3 or SLC1A6 or SLC1A1 or SLC1A2 or SLC1A7. PMID 10823827.
- glutamate [cytosol] ⇌ glutamate [endoplasmic reticulum]. transport of glutamate (cytosol to endoplasmic reticulum), no gene assigned.
- glutamate [cytosol] + orotate [extracellular] ⇌ glutamate [extracellular] + orotate [cytosol]. Orotate-Glutamate Antiport (EC 3.1.1.31), encoded by SLC22A7.
- chloride [extracellular] + glutamate [extracellular] + Na+ [extracellular] → chloride [cytosol] + glutamate [cytosol] + Na+ [cytosol]. Glutamate Transport by B0At3, encoded by CLTRN and SLC6A18.
- orotate [cytosol] ⇌ orotate [extracellular]. transport of orotate (cytosol to extracellular), no gene assigned. PMID 7419607.
- H+ [extracellular] + orotate [extracellular] → H+ [cytosol] + orotate [cytosol]. Orotate Transporter, no gene assigned. PMID 21749716.
- chloride [extracellular] + 2 Na+ [extracellular] + proline [extracellular] → chloride [cytosol] + 2 Na+ [cytosol] + proline [cytosol]. Transport of L-Proline by the Apical Imino Amino Acid Transporters, encoded by CLTRN and SLC6A20. PMID 19657969, 15632147, 18195088, 18400692.
- 2 Na+ [extracellular] + proline [extracellular] → 2 Na+ [cytosol] + proline [cytosol]. transport of proline (cytosol to extracellular), encoded by SLC6A7.
- chloride [extracellular] + Na+ [extracellular] + proline [extracellular] → chloride [cytosol] + Na+ [cytosol] + proline [cytosol]. transport of chloride and proline (cytosol to extracellular), encoded by SLC6A7.
- Na+ [extracellular] + threonine [cytosol] + tryptophan [extracellular] → Na+ [cytosol] + threonine [extracellular] + tryptophan [cytosol]. transport of threonine and tryptophan (cytosol to extracellular), encoded by SLC7A5. PMID 14770309, 14770310.
- homoserine [cytosol] + Na+ [extracellular] + threonine [extracellular] → homoserine [extracellular] + Na+ [cytosol] + threonine [cytosol]. transport of homoserine and threonine (cytosol to extracellular), no gene assigned. PMID 14770309, 14770310.
- Na+ [extracellular] + phenylalanine [extracellular] + threonine [cytosol] → Na+ [cytosol] + phenylalanine [cytosol] + threonine [extracellular]. transport of phenylalanine and threonine (cytosol to extracellular), no gene assigned. PMID 14770309, 14770310.
- phenylalanine [cytosol] + 3-Methylhistidine [extracellular] ⇌ phenylalanine [extracellular] + 3-Methylhistidine [cytosol]. Transport of Methyl-Histidine by System L Transport (Lat2) (EC 3.1.1.4), no gene assigned. PMID 2506342.
- chloride [extracellular] + 2 Na+ [extracellular] + phenylalanine [extracellular] → chloride [cytosol] + 2 Na+ [cytosol] + phenylalanine [cytosol]. Transport of L-Phenylalanine by Atb0 Transporter, encoded by SLC6A14. PMID 18195088.
- arginine [cytosol] + H+ [extracellular] + phenylalanine [extracellular] → arginine [extracellular] + H+ [cytosol] + phenylalanine [cytosol]. Transport of Phenylalanine by Y+Lat1 Or Y+Lat2 with Symport of H, encoded by (SLC7A6 and SLC3A2) or (SLC7A7 and SLC3A2). PMID 11546643, 18195088.
- chloride [extracellular] + Na+ [extracellular] + phenylalanine [extracellular] → chloride [cytosol] + Na+ [cytosol] + phenylalanine [cytosol]. Phenylalanine Transport by B0At3, encoded by CLTRN and SLC6A18.
- Na+ [cytosol] + 3-Methylhistidine [cytosol] ⇌ Na+ [extracellular] + 3-Methylhistidine [extracellular]. Transport of Methyl-Histidine by System N Transport (EC 3.1.1.4), no gene assigned. PMID 2506342.
- leucine [cytosol] + 3-Methylhistidine [extracellular] ⇌ leucine [extracellular] + 3-Methylhistidine [cytosol]. Transport of Methyl-Histidine by System L Transport (Lat1) (EC 3.1.1.4), no gene assigned. PMID 2506342.
- chloride [extracellular] + leucine [extracellular] + 2 Na+ [extracellular] → chloride [cytosol] + leucine [cytosol] + 2 Na+ [cytosol]. transport of chloride and leucine (cytosol to extracellular), encoded by SLC6A14.
- 3-O-methyldopa [extracellular] + leucine [cytosol] ⇌ 3-O-methyldopa [cytosol] + leucine [extracellular]. Transport of 3-O-Methyldopa, no gene assigned. PMID 2095572.
- 3-O-methyldopa [cytosol] → 3-O-methyldopa [mitochondria]. Transport of 3-Methoxy-Tyrosine into Mitochondrial, no gene assigned.
- chloride [extracellular] + leucine [extracellular] + Na+ [extracellular] → chloride [cytosol] + leucine [cytosol] + Na+ [cytosol]. Leucine Transport by B0At3, encoded by CLTRN and SLC6A18.
- chloride [extracellular] + 2 Na+ [extracellular] + threonine [extracellular] → chloride [cytosol] + 2 Na+ [cytosol] + threonine [cytosol]. Transport of L-Threonine by Atb0 Transporter, encoded by SLC6A14. PMID 18195088.
- Na+ [extracellular] + threonine [cytosol] + tyrosine [extracellular] → Na+ [cytosol] + threonine [extracellular] + tyrosine [cytosol]. transport of threonine and tyrosine (cytosol to extracellular), no gene assigned. PMID 14770309, 14770310.
- tryptophan [cytosol] + tyrosine [extracellular] ⇌ tryptophan [extracellular] + tyrosine [cytosol]. transport of tryptophan and tyrosine (cytosol to extracellular), encoded by SLC7A5. PMID 14770309, 14770310.
- tryptophan [cytosol] ⇌ tryptophan [extracellular]. transport of tryptophan (cytosol to extracellular), encoded by (SLC7A8 and SLC3A2) or SLC7A5 or SLC16A10 or SLC36A1 or SLC43A1 or SLC7A7 or SLC43A2. PMID 12930836, 16288981, 911815, 10049700, 10574970, 11389679, 11557028, 11564694, 12824232, 14574404.
- Na+ [extracellular] + tryptophan [extracellular] → Na+ [cytosol] + tryptophan [cytosol]. transport of tryptophan (cytosol to extracellular), encoded by SLC6A19.
- tryptophan [cytosol] + valine [extracellular] ⇌ tryptophan [extracellular] + valine [cytosol]. transport of tryptophan and valine (cytosol to extracellular), encoded by SLC7A5. PMID 14770309, 14770310.
- Na+ [extracellular] + tryptophan [extracellular] + tyrosine [cytosol] → Na+ [cytosol] + tryptophan [cytosol] + tyrosine [extracellular]. transport of tryptophan and tyrosine (cytosol to extracellular), encoded by SLC7A5. PMID 14770309, 14770310.
- Na+ [extracellular] + tryptophan [cytosol] + tyrosine [extracellular] → Na+ [cytosol] + tryptophan [extracellular] + tyrosine [cytosol]. transport of tryptophan and tyrosine (cytosol to extracellular), no gene assigned. PMID 14770309, 14770310.
- Na+ [extracellular] + tryptophan [extracellular] + valine [cytosol] → Na+ [cytosol] + tryptophan [cytosol] + valine [extracellular]. transport of tryptophan and valine (cytosol to extracellular), encoded by SLC7A5. PMID 14770309, 14770310.
- Na+ [extracellular] + tryptophan [cytosol] + valine [extracellular] → Na+ [cytosol] + tryptophan [extracellular] + valine [cytosol]. transport of tryptophan and valine (cytosol to extracellular), no gene assigned. PMID 14770309, 14770310.
- chloride [extracellular] + 2 Na+ [extracellular] + tryptophan [extracellular] → chloride [cytosol] + 2 Na+ [cytosol] + tryptophan [cytosol]. Transport of L-Tryptophan by Atb0 Transporter, encoded by SLC6A14. PMID 18195088.
- 3-hydroxy-L-kynurenine [extracellular] + tryptophan [cytosol] ⇌ 3-hydroxy-L-kynurenine [cytosol] + tryptophan [extracellular]. Transport of 3-Hydroxy-L-Kynurenine, encoded by SLC7A5.
- chloride [extracellular] + Na+ [extracellular] + tryptophan [extracellular] → chloride [cytosol] + Na+ [cytosol] + tryptophan [cytosol]. Tyrptophan Transport by B0At3, encoded by CLTRN and SLC6A18.
- tyrosine [cytosol] + valine [extracellular] ⇌ tyrosine [extracellular] + valine [cytosol]. transport of tyrosine and valine (cytosol to extracellular), encoded by SLC7A5. PMID 14770309, 14770310.
- Na+ [extracellular] + tyrosine [extracellular] + valine [cytosol] → Na+ [cytosol] + tyrosine [cytosol] + valine [extracellular]. transport of tyrosine and valine (cytosol to extracellular), no gene assigned. PMID 14770309, 14770310.
- Na+ [extracellular] + threonine [cytosol] + valine [extracellular] → Na+ [cytosol] + threonine [extracellular] + valine [cytosol]. transport of threonine and valine (cytosol to extracellular), no gene assigned. PMID 14770309, 14770310.
- methionine [extracellular] + Na+ [extracellular] + valine [cytosol] → methionine [cytosol] + Na+ [cytosol] + valine [extracellular]. transport of methionine and valine (cytosol to extracellular), encoded by SLC7A5. PMID 14770309, 14770310.
- homoserine [cytosol] + Na+ [extracellular] + valine [extracellular] → homoserine [extracellular] + Na+ [cytosol] + valine [cytosol]. transport of homoserine and valine (cytosol to extracellular), no gene assigned. PMID 14770309, 14770310.
- chloride [extracellular] + 2 Na+ [extracellular] + valine [extracellular] → chloride [cytosol] + 2 Na+ [cytosol] + valine [cytosol]. transport of chloride and valine (cytosol to extracellular), encoded by SLC6A14.
- chloride [extracellular] + Na+ [extracellular] + valine [extracellular] → chloride [cytosol] + Na+ [cytosol] + valine [cytosol]. Valine Transport by B0At3, encoded by CLTRN and SLC6A18.
- chloride [extracellular] + 2 Na+ [extracellular] + tyrosine [extracellular] → chloride [cytosol] + 2 Na+ [cytosol] + tyrosine [cytosol]. Transport of L-Tyrosine by Atb0 Transporter, encoded by SLC6A14. PMID 18195088.
- chloride [extracellular] + Na+ [extracellular] + tyrosine [extracellular] → chloride [cytosol] + Na+ [cytosol] + tyrosine [cytosol]. Tyrosine Transport by B0At3, encoded by CLTRN and SLC6A18.
- ornithine [extracellular] + threonine [cytosol] → ornithine [cytosol] + threonine [extracellular]. transport of ornithine and threonine (cytosol to extracellular), encoded by SLC7A9 and SLC7A6 and SLC3A1. PMID 14770309, 14770310.
- citrulline [extracellular] + threonine [cytosol] → citrulline [cytosol] + threonine [extracellular]. transport of citrulline and threonine (cytosol to extracellular), encoded by SLC7A9 and SLC7A6 and SLC3A1. PMID 14770309, 14770310.
- homoserine [cytosol] + ornithine [extracellular] → homoserine [extracellular] + ornithine [cytosol]. transport of homoserine and ornithine (cytosol to extracellular), encoded by SLC7A9 and SLC7A6 and SLC3A1. PMID 14770309, 14770310.
- isoleucine [cytosol] + ornithine [extracellular] → isoleucine [extracellular] + ornithine [cytosol]. transport of isoleucine and ornithine (cytosol to extracellular), encoded by SLC7A9 and SLC7A6 and SLC3A1. PMID 14770309, 14770310.
- chloride [extracellular] + isoleucine [extracellular] + 2 Na+ [extracellular] → chloride [cytosol] + isoleucine [cytosol] + 2 Na+ [cytosol]. transport of chloride and isoleucine (cytosol to extracellular), encoded by SLC6A14.
- isoleucine [cytosol] + lysine [extracellular] → isoleucine [extracellular] + lysine [cytosol]. transport of isoleucine and lysine (cytosol to extracellular), encoded by SLC7A9 and SLC7A6 and SLC3A1. PMID 14770309, 14770310.
- chloride [extracellular] + isoleucine [extracellular] + Na+ [extracellular] → chloride [cytosol] + isoleucine [cytosol] + Na+ [cytosol]. Iso-Leucine Transport by B0At3, encoded by CLTRN and SLC6A18.
- citrulline [extracellular] + isoleucine [cytosol] → citrulline [cytosol] + isoleucine [extracellular]. transport of citrulline and isoleucine (cytosol to extracellular), encoded by SLC7A9 and SLC7A6 and SLC3A1. PMID 14770309, 14770310.
- lysine [cytosol] → lysine [peroxisome]. transport of lysine (cytosol to peroxisome), encoded by PXMP2. PMID 19352492. PXMP2 forms a non-selective pore in the peroxisomal membrane; Pxmp2-/- mice keep part of this permeability (PMID:19352492)
- lysine [cytosol] ⇌ lysine [nucleus]. transport of lysine (cytosol to nucleus), no gene assigned.
- arginine [cytosol] + H+ [extracellular] + methionine [extracellular] → arginine [extracellular] + H+ [cytosol] + methionine [cytosol]. Transport of Methionine by Y+Lat1 Or Y+Lat2 with Symporter of H, encoded by (SLC7A6 and SLC3A2) or (SLC7A7 and SLC3A2). PMID 11546643, 18195088.
- chloride [extracellular] + methionine [extracellular] + 2 Na+ [extracellular] → chloride [cytosol] + methionine [cytosol] + 2 Na+ [cytosol]. transport of chloride and methionine (cytosol to extracellular), encoded by SLC6A14.
- chloride [extracellular] + methionine [extracellular] + Na+ [extracellular] → chloride [cytosol] + methionine [cytosol] + Na+ [cytosol]. Methionine Transport by B0At3, encoded by CLTRN and SLC6A18.
- H+ [cytosol] + ornithine [mitochondria] → H+ [mitochondria] + ornithine [cytosol]. transport of ornithine (cytosol to mitochondria), encoded by SLC25A15 or SLC25A2. PMID 14598172, 8132483.
- H+ [cytosol] + lysine [mitochondria] → H+ [mitochondria] + lysine [cytosol]. transport of lysine (cytosol to mitochondria), encoded by SLC25A15 or SLC25A2. PMID 14598172, 8132483.
- lysine [extracellular] + Na+ [extracellular] → lysine [cytosol] + Na+ [cytosol]. transport of lysine (cytosol to extracellular), encoded by SLC22A5.
- chloride [extracellular] + lysine [extracellular] + 2 Na+ [extracellular] → chloride [cytosol] + lysine [cytosol] + 2 Na+ [cytosol]. transport of chloride and lysine (cytosol to extracellular), encoded by SLC6A14.
- citrulline [extracellular] + homoserine [cytosol] → citrulline [cytosol] + homoserine [extracellular]. transport of citrulline and homoserine (cytosol to extracellular), encoded by SLC7A9 and SLC7A6 and SLC3A1. PMID 14770309, 14770310.
- homoserine [mitochondria] ⇌ homoserine [cytosol]. Transport of L-Homoserine, Mitochondrial, no gene assigned.
- putrescine [extracellular] ⇌ putrescine [cytosol]. Diffusion of Putriscine into the Endothelial Cells, no gene assigned. PMID 9505881, 11564949.
- putrescine [cytosol] ⇌ putrescine [mitochondria]. transport of putrescine (cytosol to mitochondria), no gene assigned. PMID 1526979.
- chloride [extracellular] + histidine [extracellular] + 2 Na+ [extracellular] → chloride [cytosol] + histidine [cytosol] + 2 Na+ [cytosol]. transport of chloride and histidine (cytosol to extracellular), encoded by SLC6A14.
- chloride [extracellular] + glutamine [extracellular] + 2 Na+ [extracellular] → chloride [cytosol] + glutamine [cytosol] + 2 Na+ [cytosol]. Transport of L-Glutamine by Atb0 Transporter, encoded by SLC6A14. PMID 18195088.
- cysteine [extracellular] + Na+ [extracellular] → cysteine [cytosol] + Na+ [cytosol]. transport of cysteine (cytosol to extracellular), encoded by SLC6A15 or SLC1A5 or SLC1A4 or SLC38A4 or SLC6A19. PMID 12845534, 10823827, 11452978, 15632147.
- chloride [extracellular] + cysteine [extracellular] + 2 Na+ [extracellular] → chloride [cytosol] + cysteine [cytosol] + 2 Na+ [cytosol]. transport of chloride and cysteine (cytosol to extracellular), encoded by SLC6A14.
- chloride [extracellular] + cysteine [extracellular] + Na+ [extracellular] → chloride [cytosol] + cysteine [cytosol] + Na+ [cytosol]. Cysteine Transport by B0At3, encoded by CLTRN and SLC6A18.
- alanine [extracellular] + H+ [extracellular] → alanine [cytosol] + H+ [cytosol]. transport of alanine (cytosol to extracellular), encoded by SLC36A1 or SLC36A4 or SLC36A3 or SLC36A2. PMID 12748860.
- alanine [extracellular] + Na+ [extracellular] + trans-4-hydroxy-L-proline [cytosol] → alanine [cytosol] + Na+ [cytosol] + trans-4-hydroxy-L-proline [extracellular]. Transport of Hydroxy-Proline, encoded by SLC1A4. PMID 14502423, 17475673.
- chloride [extracellular] + 2 Na+ [extracellular] + trans-4-hydroxy-L-proline [extracellular] → chloride [cytosol] + 2 Na+ [cytosol] + trans-4-hydroxy-L-proline [cytosol]. transport of trans-4-hydroxy-L-proline (cytosol to extracellular), encoded by CLTRN and SLC6A20. PMID 19657969, 15632147, 18195088, 18400692, 19184091.
- trans-4-hydroxy-L-proline [extracellular] ⇌ trans-4-hydroxy-L-proline [mitochondria]. Transport of Trans-4-Hydroxy-L-Proline, no gene assigned.
- alanine [extracellular] + chloride [extracellular] + 2 Na+ [extracellular] → alanine [cytosol] + chloride [cytosol] + 2 Na+ [cytosol]. transport of alanine and chloride (cytosol to extracellular), encoded by SLC6A14.
- alanine [extracellular] + H+ [cytosol] + Na+ [extracellular] → alanine [cytosol] + H+ [extracellular] + Na+ [cytosol]. transport of alanine (cytosol to extracellular), encoded by SLC38A5.
- alanine [extracellular] + chloride [extracellular] + Na+ [extracellular] → alanine [cytosol] + chloride [cytosol] + Na+ [cytosol]. Alanine Transport by B0At3, encoded by CLTRN and SLC6A18.
- chloride [extracellular] → chloride [cytosol]. transport of chloride (cytosol to extracellular), encoded by SLC26A7 or SLC26A9. PMID 12811560.
- chloride [extracellular] + Na+ [extracellular] → chloride [cytosol] + Na+ [cytosol]. transport of chloride (cytosol to extracellular), encoded by SLC12A3.
- chloride [extracellular] + HCO3- [cytosol] → chloride [cytosol] + HCO3- [extracellular]. transport of chloride (cytosol to extracellular), encoded by SLC4A1 or SLC26A4 or SLC26A3 or SLC4A9 or SLC4A3 or SLC4A2.
- glutathionyl-leukotriene C4 [cytosol] + HCO3- [cytosol] + noradrenaline [extracellular] ⇌ glutathionyl-leukotriene C4 [extracellular] + HCO3- [extracellular] + noradrenaline [cytosol]. transport of glutathionyl-leukotriene C4 (cytosol to extracellular), encoded by SLCO1A2 or SLCO1B3. PMID 14579113.
- glutathionyl-leukotriene C4 [cytosol] + HCO3- [cytosol] + serotonin [extracellular] ⇌ glutathionyl-leukotriene C4 [extracellular] + HCO3- [extracellular] + serotonin [cytosol]. transport of glutathionyl-leukotriene C4 (cytosol to extracellular), encoded by SLCO1A2 or SLCO1B3. PMID 14579113.
- acetylcholine [extracellular] + glutathionyl-leukotriene C4 [cytosol] + HCO3- [cytosol] ⇌ acetylcholine [cytosol] + glutathionyl-leukotriene C4 [extracellular] + HCO3- [extracellular]. transport of acetylcholine (cytosol to extracellular), encoded by SLCO1A2 or SLCO1B3. PMID 14579113.
- acetylcholine [extracellular] + HCO3- [cytosol] + S-glutathionyl-2-4-dinitrobenzene [cytosol] ⇌ acetylcholine [cytosol] + HCO3- [extracellular] + S-glutathionyl-2-4-dinitrobenzene [extracellular]. transport of acetylcholine (cytosol to extracellular), encoded by SLCO1B3. PMID 14579113.
- acetylcholine [extracellular] + HCO3- [cytosol] + S-glutathionyl-ethacrynic acid [cytosol] ⇌ acetylcholine [cytosol] + HCO3- [extracellular] + S-glutathionyl-ethacrynic acid [extracellular]. transport of acetylcholine (cytosol to extracellular), encoded by SLCO1A2 or SLCO1B3. PMID 14579113.
- acetylcholine [extracellular] + GSH [cytosol] + HCO3- [cytosol] ⇌ acetylcholine [cytosol] + GSH [extracellular] + HCO3- [extracellular]. transport of acetylcholine and GSH (cytosol to extracellular), encoded by SLCO1A2 and SLCO1B3. PMID 14579113.
- acetylcholine [cytosol] ⇌ acetylcholine [extracellular]. transport of acetylcholine (cytosol to extracellular), encoded by SLC22A2 or SLC22A3 or SLC22A1. PMID 12883891.
- 3 acetylcholine [cytosol] + 2 ATP [cytosol] + 2 H2O [cytosol] → 3 acetylcholine [extracellular] + 2 ADP [cytosol] + 2 H+ [cytosol] + 2 Pi [cytosol]. transport of acetylcholine (cytosol to extracellular), encoded by SLC18A3.
- acetylcholine [cytosol] ⇌ acetylcholine [nucleus]. transport of acetylcholine (cytosol to nucleus), no gene assigned.
- 20-HETE [extracellular] + GSH [cytosol] + HCO3- [cytosol] ⇌ 20-HETE [cytosol] + GSH [extracellular] + HCO3- [extracellular]. Resistance-Nodulation-Cell Division (Rnd) Tcdb:2.A.60.1.2, encoded by SLCO2A1. PMID 11076394, 11076396, 14579113.
- 20-HETE [extracellular] + glutathionyl-leukotriene C4 [cytosol] + HCO3- [cytosol] ⇌ 20-HETE [cytosol] + glutathionyl-leukotriene C4 [extracellular] + HCO3- [extracellular]. Resistance-Nodulation-Cell Division (Rnd) Tcdb:2.A.60.1.5, encoded by SLCO1B1. PMID 11076396, 14579113.
- 20-HETE [extracellular] + HCO3- [cytosol] + S-glutathionyl-2-4-dinitrobenzene [cytosol] ⇌ 20-HETE [cytosol] + HCO3- [extracellular] + S-glutathionyl-2-4-dinitrobenzene [extracellular]. Resistance-Nodulation-Cell Division (Rnd) Tcdb:2.A.60.1.5, encoded by SLCO1B1. PMID 11076396, 14579113.
- 20-HETE [extracellular] + HCO3- [cytosol] + S-glutathionyl-ethacrynic acid [cytosol] ⇌ 20-HETE [cytosol] + HCO3- [extracellular] + S-glutathionyl-ethacrynic acid [extracellular]. Resistance-Nodulation-Cell Division (Rnd) Tcdb:2.A.60.1.5, encoded by SLCO1B1. PMID 11076396, 14579113.
- 20-HETE [extracellular] ⇌ 20-HETE [cytosol]. Organic Anion Transporter 5 Utilized Transport, encoded by SLC22A10. PMID 11023036, 12739169, 12856180, 12883891, 1554704, 18021224, 4553030, 793184, 8725559, 8781017.
- 20-HETE [cytosol] + ATP [cytosol] + H2O [cytosol] → 20-HETE [extracellular] + ADP [cytosol] + H+ [cytosol] + Pi [cytosol]. Transport of W-Hydroxyl Arachidonic Acid, Active Transport, no gene assigned. PMID 24653705, 9831619, 5555776, 23104810.
- HCO3- [cytosol] + noradrenaline [extracellular] + S-glutathionyl-2-4-dinitrobenzene [cytosol] ⇌ HCO3- [extracellular] + noradrenaline [cytosol] + S-glutathionyl-2-4-dinitrobenzene [extracellular]. transport of noradrenaline (cytosol to extracellular), encoded by SLCO1A2 or SLCO1B3. PMID 14579113.
- HCO3- [cytosol] + noradrenaline [extracellular] + S-glutathionyl-ethacrynic acid [cytosol] ⇌ HCO3- [extracellular] + noradrenaline [cytosol] + S-glutathionyl-ethacrynic acid [extracellular]. transport of noradrenaline (cytosol to extracellular), encoded by SLCO1A2 or SLCO1B3. PMID 14579113.
- HCO3- [cytosol] + serotonin [extracellular] + S-glutathionyl-2-4-dinitrobenzene [cytosol] ⇌ HCO3- [extracellular] + serotonin [cytosol] + S-glutathionyl-2-4-dinitrobenzene [extracellular]. transport of serotonin (cytosol to extracellular), encoded by SLCO1A2 or SLCO1B3. PMID 14579113.
- HCO3- [cytosol] + serotonin [extracellular] + S-glutathionyl-ethacrynic acid [cytosol] ⇌ HCO3- [extracellular] + serotonin [cytosol] + S-glutathionyl-ethacrynic acid [extracellular]. transport of serotonin (cytosol to extracellular), encoded by SLCO1A2 or SLCO1B3. PMID 14579113.
- dopamine [extracellular] + glutathionyl-leukotriene C4 [cytosol] + HCO3- [cytosol] ⇌ dopamine [cytosol] + glutathionyl-leukotriene C4 [extracellular] + HCO3- [extracellular]. transport of dopamine and glutathionyl-leukotriene C4 (cytosol to extracellular), encoded by SLCO1A2 or SLCO1B3. PMID 14579113.
- dopamine [extracellular] + HCO3- [cytosol] + S-glutathionyl-2-4-dinitrobenzene [cytosol] ⇌ dopamine [cytosol] + HCO3- [extracellular] + S-glutathionyl-2-4-dinitrobenzene [extracellular]. transport of dopamine (cytosol to extracellular), encoded by SLCO1A2 or SLCO1B3. PMID 14579113.
- dopamine [extracellular] + HCO3- [cytosol] + S-glutathionyl-ethacrynic acid [cytosol] ⇌ dopamine [cytosol] + HCO3- [extracellular] + S-glutathionyl-ethacrynic acid [extracellular]. transport of dopamine (cytosol to extracellular), encoded by SLCO1A2 or SLCO1B3. PMID 14579113.
- dopamine [extracellular] + GSH [cytosol] + HCO3- [cytosol] ⇌ dopamine [cytosol] + GSH [extracellular] + HCO3- [extracellular]. transport of dopamine and GSH (cytosol to extracellular), encoded by SLCO1A2 and SLCO1B3. PMID 14579113.
- dopamine [cytosol] ⇌ dopamine [extracellular]. transport of dopamine (cytosol to extracellular), encoded by SLC22A2 or SLC22A3 or SLC29A4 or SLC22A1. PMID 12883891.
- dopamine [extracellular] + 2 Na+ [extracellular] → dopamine [cytosol] + 2 Na+ [cytosol]. transport of dopamine (cytosol to extracellular), encoded by SLC6A2 or SLC6A3.
- 2 ATP [cytosol] + 3 dopamine [cytosol] + 2 H2O [cytosol] → 2 ADP [cytosol] + 3 dopamine [extracellular] + 2 H+ [cytosol] + 2 Pi [cytosol]. transport of dopamine (cytosol to extracellular), encoded by SLC18A1 or SLC18A2.
- dopamine [extracellular] + Na+ [extracellular] → dopamine [cytosol] + Na+ [cytosol]. transport of dopamine (cytosol to extracellular), encoded by SLC6A3.
- dopamine [cytosol] + H+ [inner mitochondria] → dopamine [mitochondria] + H+ [mitochondria]. transport of dopamine (cytosol to mitochondria), encoded by SLC29A4.
- dopamine [cytosol] ⇌ dopamine [Golgi apparatus]. transport of dopamine (cytosol to Golgi apparatus), encoded by SLC29A4.
- dopamine [extracellular] + H+ [extracellular] ⇌ dopamine [cytosol] + H+ [cytosol]. Dopa Transport by Ent4, encoded by SLC29A4.
- GSH [cytosol] + HCO3- [cytosol] + histamine [extracellular] ⇌ GSH [extracellular] + HCO3- [extracellular] + histamine [cytosol]. transport of GSH and histamine (cytosol to extracellular), encoded by SLCO1A2 and SLCO1B3. PMID 14579113.
- GSH [cytosol] + HCO3- [cytosol] + lithocholate [extracellular] ⇌ GSH [extracellular] + HCO3- [extracellular] + lithocholate [cytosol]. transport of GSH and lithocholate (cytosol to extracellular), encoded by SLCO1A2 and SLCO1B3. PMID 11076394, 11076396, 14579113.
- GSH [cytosol] + HCO3- [cytosol] + taurolithocholate [extracellular] ⇌ GSH [extracellular] + HCO3- [extracellular] + taurolithocholate [cytosol]. transport of GSH and taurolithocholate (cytosol to extracellular), encoded by SLCO1A2 and SLCO1B3. PMID 11076394, 11076396, 14579113.
- glycolithocholate [extracellular] + GSH [cytosol] + HCO3- [cytosol] ⇌ glycolithocholate [cytosol] + GSH [extracellular] + HCO3- [extracellular]. transport of glycolithocholate and GSH (cytosol to extracellular), encoded by SLCO1A2 and SLCO1B3. PMID 11076394, 11076396, 14579113.
- glutathionyl-leukotriene C4 [cytosol] + glycolithocholate [extracellular] + HCO3- [cytosol] ⇌ glutathionyl-leukotriene C4 [extracellular] + glycolithocholate [cytosol] + HCO3- [extracellular]. transport of glutathionyl-leukotriene C4 (cytosol to extracellular), encoded by SLCO1A2 and SLCO1B3. PMID 11076394, 11076396, 14579113.
- glutathionyl-leukotriene C4 [cytosol] + HCO3- [cytosol] + histamine [extracellular] ⇌ glutathionyl-leukotriene C4 [extracellular] + HCO3- [extracellular] + histamine [cytosol]. transport of glutathionyl-leukotriene C4 (cytosol to extracellular), encoded by SLCO1A2 and SLCO1B3. PMID 14579113.
- glutathionyl-leukotriene C4 [cytosol] + HCO3- [cytosol] + lithocholate [extracellular] ⇌ glutathionyl-leukotriene C4 [extracellular] + HCO3- [extracellular] + lithocholate [cytosol]. transport of glutathionyl-leukotriene C4 (cytosol to extracellular), encoded by SLCO1A2 and SLCO1B3. PMID 11076394, 11076396, 14579113.
- glutathionyl-leukotriene C4 [cytosol] + HCO3- [cytosol] + taurolithocholate [extracellular] ⇌ glutathionyl-leukotriene C4 [extracellular] + HCO3- [extracellular] + taurolithocholate [cytosol]. transport of glutathionyl-leukotriene C4 (cytosol to extracellular), encoded by SLCO1A2 and SLCO1B3. PMID 11076394, 11076396, 14579113.
- glutathionyl-leukotriene C4 [cytosol] + HCO3- [cytosol] + ursodeoxycholate [extracellular] ⇌ glutathionyl-leukotriene C4 [extracellular] + HCO3- [extracellular] + ursodeoxycholate [cytosol]. transport of glutathionyl-leukotriene C4 (cytosol to extracellular), encoded by SLCO1A2 and SLCO1B3. PMID 11076394, 11076396, 14579113.
- glutathionyl-leukotriene C4 [cytosol] + HCO3- [cytosol] + tauroursodeoxycholate [extracellular] ⇌ glutathionyl-leukotriene C4 [extracellular] + HCO3- [extracellular] + tauroursodeoxycholate [cytosol]. transport of glutathionyl-leukotriene C4 (cytosol to extracellular), encoded by SLCO1A2 and SLCO1B3. PMID 11076394, 11076396, 14579113.
- glutathionyl-leukotriene C4 [cytosol] + glycoursodeoxycholate [extracellular] + HCO3- [cytosol] ⇌ glutathionyl-leukotriene C4 [extracellular] + glycoursodeoxycholate [cytosol] + HCO3- [extracellular]. transport of glutathionyl-leukotriene C4 (cytosol to extracellular), encoded by SLCO1A2 and SLCO1B3. PMID 11076394, 11076396, 14579113.
- glutathionyl-leukotriene C4 [cytosol] + HCO3- [cytosol] + sulfoglycolithocholate [extracellular] ⇌ glutathionyl-leukotriene C4 [extracellular] + HCO3- [extracellular] + sulfoglycolithocholate [cytosol]. transport of glutathionyl-leukotriene C4 (cytosol to extracellular), encoded by SLCO1A2 and SLCO1B3. PMID 11076394, 11076396, 14579113.
- glutathionyl-leukotriene C4 [cytosol] + HCO3- [cytosol] + sulfotaurolithocholate [extracellular] ⇌ glutathionyl-leukotriene C4 [extracellular] + HCO3- [extracellular] + sulfotaurolithocholate [cytosol]. transport of glutathionyl-leukotriene C4 (cytosol to extracellular), encoded by SLCO1A2 and SLCO1B3. PMID 11076394, 11076396, 14579113.
- glutathionyl-leukotriene C4 [cytosol] + HCO3- [cytosol] + sulfochenodeoxycholate [extracellular] ⇌ glutathionyl-leukotriene C4 [extracellular] + HCO3- [extracellular] + sulfochenodeoxycholate [cytosol]. transport of glutathionyl-leukotriene C4 (cytosol to extracellular), encoded by SLCO1A2 and SLCO1B3. PMID 11076394, 11076396, 14579113.
- bilirubin [extracellular] + glutathionyl-leukotriene C4 [cytosol] + HCO3- [cytosol] ⇌ bilirubin [cytosol] + glutathionyl-leukotriene C4 [extracellular] + HCO3- [extracellular]. transport of bilirubin (cytosol to extracellular), encoded by SLCO1A2 and SLCO1B3. PMID 14579113, 11076396.
- bilirubin [cytosol] ⇌ bilirubin [endoplasmic reticulum]. transport of bilirubin (cytosol to endoplasmic reticulum), no gene assigned. PMID 12883891, 12856180, 11023036, 1554704, 18021224, 4553030, 793184, 8725559, 8781017, 12739169.
- bilirubin [cytosol] + Na+ [cytosol] ⇌ bilirubin [endoplasmic reticulum] + Na+ [endoplasmic reticulum]. transport of bilirubin (cytosol to endoplasmic reticulum), encoded by CP. PMID 11023036, 1554704, 18021224, 4553030, 8725559.
- bilirubin [extracellular] + GSH [cytosol] + HCO3- [cytosol] ⇌ bilirubin [cytosol] + GSH [extracellular] + HCO3- [extracellular]. transport of bilirubin and GSH (cytosol to extracellular), encoded by SLCO1A2 and SLCO1B3. PMID 11076394, 11076396, 14579113.
- bilirubin [extracellular] + HCO3- [cytosol] + S-glutathionyl-2-4-dinitrobenzene [cytosol] ⇌ bilirubin [cytosol] + HCO3- [extracellular] + S-glutathionyl-2-4-dinitrobenzene [extracellular]. transport of bilirubin (cytosol to extracellular), encoded by SLCO1A2 and SLCO1B3. PMID 14579113, 11076396.
- bilirubin [extracellular] + HCO3- [cytosol] + S-glutathionyl-ethacrynic acid [cytosol] ⇌ bilirubin [cytosol] + HCO3- [extracellular] + S-glutathionyl-ethacrynic acid [extracellular]. transport of bilirubin (cytosol to extracellular), encoded by SLCO1A2 and SLCO1B3. PMID 14579113, 11076396.
- HCO3- [cytosol] + histamine [extracellular] + S-glutathionyl-2-4-dinitrobenzene [cytosol] ⇌ HCO3- [extracellular] + histamine [cytosol] + S-glutathionyl-2-4-dinitrobenzene [extracellular]. transport of histamine (cytosol to extracellular), encoded by SLCO1A2 and SLCO1B3. PMID 14579113.
- HCO3- [cytosol] + histamine [extracellular] + S-glutathionyl-ethacrynic acid [cytosol] ⇌ HCO3- [extracellular] + histamine [cytosol] + S-glutathionyl-ethacrynic acid [extracellular]. transport of histamine (cytosol to extracellular), encoded by SLCO1A2 and SLCO1B3. PMID 14579113.
- GSH [cytosol] + HCO3- [cytosol] + ursodeoxycholate [extracellular] ⇌ GSH [extracellular] + HCO3- [extracellular] + ursodeoxycholate [cytosol]. transport of GSH and ursodeoxycholate (cytosol to extracellular), encoded by SLCO1A2 and SLCO1B3. PMID 11076394, 11076396, 14579113.
- GSH [cytosol] + HCO3- [cytosol] + tauroursodeoxycholate [extracellular] ⇌ GSH [extracellular] + HCO3- [extracellular] + tauroursodeoxycholate [cytosol]. transport of GSH and tauroursodeoxycholate (cytosol to extracellular), encoded by SLCO1A2 and SLCO1B3. PMID 11076394, 11076396, 14579113.
- glycoursodeoxycholate [extracellular] + GSH [cytosol] + HCO3- [cytosol] ⇌ glycoursodeoxycholate [cytosol] + GSH [extracellular] + HCO3- [extracellular]. transport of glycoursodeoxycholate and GSH (cytosol to extracellular), encoded by SLCO1A2 and SLCO1B3. PMID 11076394, 11076396, 14579113.
- glycoursodeoxycholate [extracellular] + HCO3- [cytosol] + S-glutathionyl-2-4-dinitrobenzene [cytosol] ⇌ glycoursodeoxycholate [cytosol] + HCO3- [extracellular] + S-glutathionyl-2-4-dinitrobenzene [extracellular]. transport of glycoursodeoxycholate (cytosol to extracellular), encoded by SLCO1A2 and SLCO1B3. PMID 11076394, 11076396, 14579113.
- glycoursodeoxycholate [extracellular] + HCO3- [cytosol] + S-glutathionyl-ethacrynic acid [cytosol] ⇌ glycoursodeoxycholate [cytosol] + HCO3- [extracellular] + S-glutathionyl-ethacrynic acid [extracellular]. transport of glycoursodeoxycholate (cytosol to extracellular), encoded by SLCO1A2 and SLCO1B3. PMID 11076394, 11076396, 14579113.